L-glutamate degradation II in an organism or community that the file does not name
Subsystem of GCA_000828055.2 (dienerlab/2026_strain_course), a genome-scale metabolic model of an organism or community that the file does not name. It holds 8 reactions and 10 genes.

1. L-Aspartate:2-oxoglutarate aminotransferase, EC 2.6.1.1, 2.6.1.57, 2.6.1.27
   2-Oxoglutarate + L-Aspartate ⇌ L-Glutamate + Oxaloacetate  (cytosol)
   Genes: CP010523_2_1748 or CP010523_2_2829 or CP010523_2_3126 or CP010523_2_3417 or CP010523_2_4799 or CP010523_2_4952
   KEGG R00355; MetaNetX MNXR96079

2. L-Phenylalanine:2-oxoglutarate aminotransferase, EC 2.6.1.1, 2.6.1.57, 2.6.1.27
   2-Oxoglutarate + L-Phenylalanine ⇌ L-Glutamate + Phenylpyruvate  (cytosol)
   Genes: CP010523_2_1748 or CP010523_2_2829 or CP010523_2_3126 or CP010523_2_3417 or CP010523_2_4799 or CP010523_2_4952
   MetaNetX MNXR102631

3. L-Tyrosine:2-oxoglutarate aminotransferase, EC 2.6.1.1, 2.6.1.57, 2.6.1.27
   2-Oxoglutarate + L-Tyrosine ⇌ L-Glutamate + p-hydroxyphenylpyruvate  (cytosol)
   Genes: CP010523_2_1748 or CP010523_2_2829 or CP010523_2_3126 or CP010523_2_3417 or CP010523_2_4799 or CP010523_2_4952
   KEGG R00734; MetaNetX MNXR105000

4. L-Cysteine:2-oxoglutarate aminotransferase, EC 2.6.1.1, 2.6.1.57, 2.6.1.27
   2-Oxoglutarate + L-Cysteine ⇌ L-Glutamate + Mercaptopyruvate  (cytosol)
   Genes: CP010523_2_1748 or CP010523_2_2829 or CP010523_2_3126 or CP010523_2_3417 or CP010523_2_4799 or CP010523_2_4952
   KEGG R00895, R00896; MetaNetX MNXR96990

5. L-Cysteate:2-oxoglutarate aminotransferase, EC 2.6.1.1, 2.6.1.57, 2.6.1.27
   2-Oxoglutarate + L-Cysteate ⇌ L-Glutamate + 3-Sulfopyruvate  (cytosol)
   Genes: CP010523_2_1748 or CP010523_2_2829 or CP010523_2_3126 or CP010523_2_3417 or CP010523_2_4799 or CP010523_2_4952
   KEGG R02433; MetaNetX MNXR95161

6. 3-Sulfino-L-alanine:2-oxoglutarate aminotransferase, EC 2.6.1.1, 2.6.1.57, 2.6.1.27
   2-Oxoglutarate + 3-Sulfinoalanine ⇌ L-Glutamate + 3-Sulfinopyruvate  (cytosol)
   Genes: CP010523_2_1748 or CP010523_2_2829 or CP010523_2_3126 or CP010523_2_3417 or CP010523_2_4799 or CP010523_2_4952
   KEGG R02619; MetaNetX MNXR107620

7. L-erythro-4-Hydroxyglutamate:2-oxoglutarate aminotransferase, EC 2.6.1.1, 2.6.1.57, 2.6.1.27
   2-Oxoglutarate + (2S,4R)-2-amino-4-hydroxypentanedioate ⇌ L-Glutamate + (2R)-2-hydroxy-4-oxopentanedioate  (cytosol)
   Genes: CP010523_2_1748 or CP010523_2_2829 or CP010523_2_3126 or CP010523_2_3417 or CP010523_2_4799 or CP010523_2_4952

8. L-Aspartate ammonia-lyase, EC 4.3.1.1
   L-Aspartate → NH3 + Fumarate  (cytosol)
   Genes: CP010523_2_1647 or CP010523_2_2735 or CP010523_2_3075 or CP010523_2_4713
   KEGG R00490; MetaNetX MNXR96099